Pathway: 2-Oxocarboxylic acid metabolism - Alteromonas sp. RKMC-009
KEGG pathway alr01210
Organism: Alteromonas sp. RKMC-009 (Prokaryotes > Bacteria > other Gammaproteobacteria > Alteromonas)
Derived from the reference map by orthology, which does not show that the pathway is active here.
Class: Pathway map

Valine/isoleucine biosynthesis, pyruvate => valine / 2-oxobutanoate => isoleucine (module M00019, complete in this genome)
(1) Pyruvate => (S)-2-Acetolactate. (S)-2-Acetolactate + CO2 <=> 2 Pyruvate (R00226, EC 2.2.1.6). Catalysed by acetolactate synthase I/II/III large subunit: DS731_02525, DS731_06490, DS731_18570; acetolactate synthase I/III small subunit: ilvN (DS731_18565).
(2) (S)-2-Acetolactate <=> 3-Hydroxy-3-methyl-2-oxobutanoic acid (R05071, EC 1.1.1.86). Catalysed by ketol-acid reductoisomerase: ilvC (DS731_21305).
(3) 3-Hydroxy-3-methyl-2-oxobutanoic acid => (R)-2,3-Dihydroxy-3-methylbutanoate. (R)-2,3-Dihydroxy-3-methylbutanoate + NADP+ <=> 3-Hydroxy-3-methyl-2-oxobutanoic acid + NADPH + H+ (R04440, EC 1.1.1.86). Catalysed by ketol-acid reductoisomerase: ilvC.
- Alternative to steps 2-3: (S)-2-Acetolactate => (R)-2,3-Dihydroxy-3-methylbutanoate. (R)-2,3-Dihydroxy-3-methylbutanoate + NADP+ <=> (S)-2-Acetolactate + NADPH + H+ (R04439, EC 1.1.1.86). Catalysed by ketol-acid reductoisomerase: ilvC.
(4) (R)-2,3-Dihydroxy-3-methylbutanoate => 3-Methyl-2-oxobutanoic acid. (R)-2,3-Dihydroxy-3-methylbutanoate <=> 3-Methyl-2-oxobutanoic acid + H2O (R04441, EC 4.2.1.9). Catalysed by dihydroxy-acid dehydratase: ilvD (DS731_21280).
(5) 3-Methyl-2-oxobutanoic acid <=> L-Valine. L-Valine + 2-Oxoglutarate <=> 3-Methyl-2-oxobutanoic acid + L-Glutamate (R01214, EC 2.6.1.42). Catalysed by branched-chain amino acid aminotransferase: DS731_20155, DS731_21285.
(6) New starting compound: 2-Oxobutanoate => (S)-2-Aceto-2-hydroxybutanoate. Pyruvate + 2-Oxobutanoate <=> (S)-2-Aceto-2-hydroxybutanoate + CO2 (R08648, EC 2.2.1.6). Catalysed by acetolactate synthase I/II/III large subunit: DS731_02525, DS731_06490, DS731_18570; acetolactate synthase I/III small subunit: ilvN.
(7) (S)-2-Aceto-2-hydroxybutanoate <=> (R)-3-Hydroxy-3-methyl-2-oxopentanoate (R05069, EC 1.1.1.86). Catalysed by ketol-acid reductoisomerase: ilvC.
(8) (R)-3-Hydroxy-3-methyl-2-oxopentanoate => (R)-2,3-Dihydroxy-3-methylpentanoate. (R)-2,3-Dihydroxy-3-methylpentanoate + NADP+ <=> (R)-3-Hydroxy-3-methyl-2-oxopentanoate + NADPH + H+ (R05068, EC 1.1.1.86). Catalysed by ketol-acid reductoisomerase: ilvC.
(9) (R)-2,3-Dihydroxy-3-methylpentanoate => (S)-3-Methyl-2-oxopentanoic acid. (R)-2,3-Dihydroxy-3-methylpentanoate <=> (S)-3-Methyl-2-oxopentanoic acid + H2O (R05070, EC 4.2.1.9). Catalysed by dihydroxy-acid dehydratase: ilvD.
(10) (S)-3-Methyl-2-oxopentanoic acid <=> L-Isoleucine. L-Isoleucine + 2-Oxoglutarate <=> (S)-3-Methyl-2-oxopentanoic acid + L-Glutamate (R02199, EC 2.6.1.42). Catalysed by branched-chain amino acid aminotransferase: DS731_20155, DS731_21285.

Citrate cycle, first carbon oxidation, oxaloacetate => 2-oxoglutarate (module M00010, complete in this genome)
(1) Oxaloacetate + Acetyl-CoA => Citrate. Citrate + CoA <=> Acetyl-CoA + H2O + Oxaloacetate (R00351, EC 2.3.3.1, 2.3.3.5). Catalysed by citrate synthase: DS731_10410; 2-methylcitrate synthase: prpC (DS731_16080).
(2) Citrate => Isocitrate. Citrate <=> cis-Aconitate + H2O (R01325, EC 4.2.1.3). Catalysed by aconitate hydratase: acnA (DS731_19285); aconitate hydratase 2 / 2-methylisocitrate dehydratase: acnB (DS731_04180), DS731_08400. Then: Isocitrate <=> cis-Aconitate + H2O (R01900, EC 4.2.1.3). Catalysed by aconitate hydratase: acnA; aconitate hydratase 2 / 2-methylisocitrate dehydratase: acnB, DS731_08400. Alternatively: Citrate <=> Isocitrate (R01324, EC 4.2.1.3). Catalysed by aconitate hydratase: acnA; aconitate hydratase 2 / 2-methylisocitrate dehydratase: acnB, DS731_08400.
(3) Isocitrate => 2-Oxoglutarate. Isocitrate + NADP+ <=> Oxalosuccinate + NADPH + H+ (R01899, EC 1.1.1.42). Catalysed by isocitrate dehydrogenase: DS731_09485. Then: Oxalosuccinate <=> 2-Oxoglutarate + CO2 (R00268, EC 1.1.1.42). Catalysed by isocitrate dehydrogenase: DS731_09485. Alternatively: Isocitrate + NADP+ <=> 2-Oxoglutarate + CO2 + NADPH + H+ (R00267, EC 1.1.1.42). Catalysed by isocitrate dehydrogenase: DS731_09485. Alternatively: Isocitrate + NAD+ <=> 2-Oxoglutarate + CO2 + NADH + H+ (R00709, EC 1.1.1.41). Catalysed by isocitrate dehydrogenase (NAD+): DS731_06015.

Leucine biosynthesis, 2-oxoisovalerate => 2-oxoisocaproate (module M00432, complete in this genome)
(1) 3-Methyl-2-oxobutanoic acid + Acetyl-CoA => alpha-Isopropylmalate. alpha-Isopropylmalate + CoA <=> Acetyl-CoA + 3-Methyl-2-oxobutanoic acid + H2O (R01213, EC 2.3.3.13). Catalysed by 2-isopropylmalate synthase: leuA (DS731_05850), leuA (DS731_17075).
(2) alpha-Isopropylmalate => (2R,3S)-3-Isopropylmalate. alpha-Isopropylmalate <=> 2-Isopropylmaleate + H2O (R03968, EC 4.2.1.33). Catalysed by 3-isopropylmalate/(R)-2-methylmalate dehydratase large subunit: leuC (DS731_05840); 3-isopropylmalate/(R)-2-methylmalate dehydratase small subunit: leuD (DS731_05835). Then: (2R,3S)-3-Isopropylmalate <=> 2-Isopropylmaleate + H2O (R04001, EC 4.2.1.33). Catalysed by 3-isopropylmalate/(R)-2-methylmalate dehydratase large subunit: leuC; 3-isopropylmalate/(R)-2-methylmalate dehydratase small subunit: leuD.
(3) (2R,3S)-3-Isopropylmalate => 4-Methyl-2-oxopentanoate. (2R,3S)-3-Isopropylmalate + NAD+ <=> (2S)-2-Isopropyl-3-oxosuccinate + NADH + H+ (R04426, EC 1.1.1.85). Catalysed by 3-isopropylmalate dehydrogenase: leuB (DS731_05845). Then: 4-Methyl-2-oxopentanoate + CO2 <=> (2S)-2-Isopropyl-3-oxosuccinate (R01652). Non-enzymatic.

Ornithine biosynthesis, glutamate => ornithine (module M00028, partly present)
(1) L-Glutamate => N-Acetyl-L-glutamate. Acetyl-CoA + L-Glutamate <=> CoA + N-Acetyl-L-glutamate (R00259, EC 2.3.1.1). Catalysed by amino-acid N-acetyltransferase: DS731_18735.
(2) N-Acetyl-L-glutamate => N-Acetyl-L-glutamate 5-phosphate. ATP + N-Acetyl-L-glutamate <=> ADP + N-Acetyl-L-glutamate 5-phosphate (R02649, EC 2.7.2.8). Catalysed by acetylglutamate kinase: argB (DS731_18715).
(3) N-Acetyl-L-glutamate 5-phosphate => N-Acetyl-L-glutamate 5-semialdehyde. N-Acetyl-L-glutamate 5-semialdehyde + Orthophosphate + NADP+ <=> N-Acetyl-L-glutamate 5-phosphate + NADPH + H+ (R03443, EC 1.2.1.38). Catalysed by N-acetyl-gamma-glutamyl-phosphate reductase: argC (DS731_18710).
(4) N-Acetyl-L-glutamate 5-semialdehyde => N-Acetylornithine. N-Acetylornithine + 2-Oxoglutarate <=> N-Acetyl-L-glutamate 5-semialdehyde + L-Glutamate (R02283, EC 2.6.1.11). Catalysed by acetylornithine/N-succinyldiaminopimelate aminotransferase: DS731_18865.
(5) N-Acetylornithine => L-Ornithine. Reaction R00669 or R02282. No gene is listed for this step.

Isoleucine biosynthesis, pyruvate => 2-oxobutanoate (module M00535, partly present)
(1) Pyruvate => (R)-2-Methylmalate. Reaction R07399. No gene is listed for this step.
(2) (R)-2-Methylmalate => 2-Methylmaleate. (R)-2-Methylmalate <=> 2-Methylmaleate + H2O (R03896, EC 4.2.1.35). Catalysed by 3-isopropylmalate/(R)-2-methylmalate dehydratase large subunit: leuC; 3-isopropylmalate/(R)-2-methylmalate dehydratase small subunit: leuD.
(3) 2-Methylmaleate => D-erythro-3-Methylmalate. 2-Methylmaleate + H2O <=> D-erythro-3-Methylmalate (R03898, EC 4.2.1.35). Catalysed by 3-isopropylmalate/(R)-2-methylmalate dehydratase large subunit: leuC; 3-isopropylmalate/(R)-2-methylmalate dehydratase small subunit: leuD.
(4) D-erythro-3-Methylmalate => 2-Oxobutanoate. 2-Oxobutanoate + CO2 + NADH + H+ <=> D-erythro-3-Methylmalate + NAD+ (R00994, EC 1.1.1.85). Catalysed by 3-isopropylmalate dehydrogenase: leuB.

Further reactions
- L-Aspartate => 4-Phospho-L-aspartate. ATP + L-Aspartate <=> ADP + 4-Phospho-L-aspartate (R00480, EC 2.7.2.4). Catalysed by aspartate kinase: lysC (DS731_04190).
- 4-Phospho-L-aspartate => L-Aspartate 4-semialdehyde. L-Aspartate 4-semialdehyde + Orthophosphate + NADP+ <=> 4-Phospho-L-aspartate + NADPH + H+ (R02291, EC 1.2.1.11). Catalysed by aspartate-semialdehyde dehydrogenase: DS731_13600, asd (DS731_17200).
- 2-Oxoglutarate <=> L-Glutamate. L-Alanine + 2-Oxoglutarate <=> Pyruvate + L-Glutamate (R00258, EC 2.6.1.2). Catalysed by alanine-synthesizing transaminase: DS731_11800.
- Links 2-Oxoglutarate + L-Phenylalanine and L-Glutamate + Phenylpyruvate. L-Phenylalanine + 2-Oxoglutarate <=> Phenylpyruvate + L-Glutamate (R00694, EC 2.6.1.1). Catalysed by aspartate aminotransferase: DS731_11670.
- Links 2-Oxoglutarate + L-Tyrosine and L-Glutamate + 3-(4-Hydroxyphenyl)pyruvate. L-Tyrosine + 2-Oxoglutarate <=> 3-(4-Hydroxyphenyl)pyruvate + L-Glutamate (R00734, EC 2.6.1.1). Catalysed by aspartate aminotransferase: DS731_11670.
- 2-Oxoglutarate => Succinyl-CoA. 2-Oxoglutarate + CoA + NAD+ <=> Succinyl-CoA + CO2 + NADH + H+ (R08549, EC 1.2.1.105). Catalysed by 2-oxoglutarate dehydrogenase E1 component: DS731_10435; dihydrolipoyl dehydrogenase: lpdA (DS731_15445); 2-oxoglutarate dehydrogenase E2 component (dihydrolipoamide succinyltransferase): odhB (DS731_10440).
- 2-Oxoadipate => Glutaryl-CoA. 2-Oxoadipate + CoA + NAD+ <=> Glutaryl-CoA + CO2 + NADH + H+ (R01933, EC 1.2.1.-). Catalysed by dihydrolipoyl dehydrogenase: lpdA; 2-oxoglutarate dehydrogenase E2 component (dihydrolipoamide succinyltransferase): odhB.
- Pyruvate => Acetyl-CoA. Pyruvate + CoA + NAD+ <=> Acetyl-CoA + CO2 + NADH + H+ (R00209, EC 1.2.1.104). Catalysed by pyruvate dehydrogenase E1 component: aceE (DS731_15455); dihydrolipoyl dehydrogenase: lpdA; pyruvate dehydrogenase E2 component (dihydrolipoyllysine-residue acetyltransferase): aceF (DS731_15450).
- 3-Methyl-2-oxobutanoic acid => 2-Methylpropanoyl-CoA. 3-Methyl-2-oxobutanoic acid + CoA + NAD+ <=> 2-Methylpropanoyl-CoA + CO2 + NADH + H+ (R01210, EC 1.2.1.25). Catalysed by 2-oxoisovalerate dehydrogenase E1 component subunit alpha: DS731_10880; 2-oxoisovalerate dehydrogenase E1 component subunit beta: DS731_10885; dihydrolipoyl dehydrogenase: lpdA; 2-oxoisovalerate dehydrogenase E2 component (dihydrolipoyl transacylase): DS731_10890.
- 2-Oxobutanoate <=> (S)-2-Aminobutanoate. (S)-2-Aminobutanoate + 2-Oxoglutarate <=> 2-Oxobutanoate + L-Glutamate (R10991, EC 2.6.1.42). Catalysed by branched-chain amino acid aminotransferase: DS731_20155, DS731_21285.
- (S)-3-Methyl-2-oxopentanoic acid => (S)-2-Methylbutanoyl-CoA. (S)-3-Methyl-2-oxopentanoic acid + CoA + NAD+ <=> (S)-2-Methylbutanoyl-CoA + CO2 + NADH + H+ (R03171, EC 1.2.1.25). Catalysed by 2-oxoisovalerate dehydrogenase E1 component subunit alpha: DS731_10880; 2-oxoisovalerate dehydrogenase E1 component subunit beta: DS731_10885; dihydrolipoyl dehydrogenase: lpdA; 2-oxoisovalerate dehydrogenase E2 component (dihydrolipoyl transacylase): DS731_10890.
- Oxaloacetate <=> L-Aspartate. L-Aspartate + 2-Oxoglutarate <=> Oxaloacetate + L-Glutamate (R00355, EC 2.6.1.1). Catalysed by aspartate aminotransferase: DS731_11670.
- alpha-Isopropylmalate => (2R,3S)-3-Isopropylmalate. (2R,3S)-3-Isopropylmalate <=> alpha-Isopropylmalate (R10170, EC 4.2.1.33). Catalysed by 3-isopropylmalate/(R)-2-methylmalate dehydratase large subunit: leuC; 3-isopropylmalate/(R)-2-methylmalate dehydratase small subunit: leuD.
- (2R,3S)-3-Isopropylmalate => 4-Methyl-2-oxopentanoate. (2R,3S)-3-Isopropylmalate + NAD+ <=> 4-Methyl-2-oxopentanoate + CO2 + NADH + H+ (R10052, EC 1.1.1.85). Catalysed by 3-isopropylmalate dehydrogenase: leuB.
- 4-Methyl-2-oxopentanoate <=> L-Leucine. L-Leucine + 2-Oxoglutarate <=> 4-Methyl-2-oxopentanoate + L-Glutamate (R01090, EC 2.6.1.42). Catalysed by branched-chain amino acid aminotransferase: DS731_20155, DS731_21285.
- 4-Methyl-2-oxopentanoate => 3-Methylbutanoyl-CoA. 4-Methyl-2-oxopentanoate + CoA + NAD+ <=> 3-Methylbutanoyl-CoA + CO2 + NADH + H+ (R01651, EC 1.2.1.25). Catalysed by 2-oxoisovalerate dehydrogenase E1 component subunit alpha: DS731_10880; 2-oxoisovalerate dehydrogenase E1 component subunit beta: DS731_10885; dihydrolipoyl dehydrogenase: lpdA; 2-oxoisovalerate dehydrogenase E2 component (dihydrolipoyl transacylase): DS731_10890.
- L-Alanine <=> Pyruvate. L-Alanine + Glyoxylate <=> Pyruvate + Glycine (R00369, EC 2.6.1.44). Catalysed by alanine-glyoxylate transaminase / serine-glyoxylate transaminase / serine-pyruvate transaminase: DS731_10910.
- 2-(2'-Methylthio)ethylmalic acid <=> 3-(2'-Methylthio)ethylmalic acid (R08620, EC 4.2.1.170). Catalysed by 3-isopropylmalate/(R)-2-methylmalate dehydratase large subunit: leuC.
- Links 2-Oxo-5-methylthiopentanoic acid and Homomethionine. 2-Oxo-5-methylthiopentanoic acid + L-Amino acid <=> Homomethionine + 2-Oxo acid (R08622, EC 2.6.1.-). Catalysed by branched-chain amino acid aminotransferase: DS731_20155, DS731_21285.
- 2-(3'-Methylthio)propylmalic acid <=> 3-(3'-Methylthio)propylmalic acid (R08624, EC 4.2.1.170). Catalysed by 3-isopropylmalate/(R)-2-methylmalate dehydratase large subunit: leuC.
- Links 2-Oxo-6-methylthiohexanoic acid and Dihomomethionine. 2-Oxo-6-methylthiohexanoic acid + L-Amino acid <=> Dihomomethionine + 2-Oxo acid (R08626, EC 2.6.1.-). Catalysed by branched-chain amino acid aminotransferase: DS731_20155, DS731_21285.
- 2-(4'-Methylthio)butylmalic acid <=> 3-(4'-Methylthio)butylmalic acid (R08628, EC 4.2.1.170). Catalysed by 3-isopropylmalate/(R)-2-methylmalate dehydratase large subunit: leuC.
- 2-(5'-Methylthio)pentylmalic acid <=> 3-(5'-Methylthio)pentylmalic acid (R08634, EC 4.2.1.170). Catalysed by 3-isopropylmalate/(R)-2-methylmalate dehydratase large subunit: leuC.
- 2-(6'-Methylthio)hexylmalic acid <=> 3-(6'-Methylthio)hexylmalic acid (R08641, EC 4.2.1.170). Catalysed by 3-isopropylmalate/(R)-2-methylmalate dehydratase large subunit: leuC.
- 2-(7'-Methylthio)heptylmalic acid <=> 3-(7'-Methylthio)heptylmalic acid (R08645, EC 4.2.1.170). Catalysed by 3-isopropylmalate/(R)-2-methylmalate dehydratase large subunit: leuC.

Modules complete in this genome
- Valine/isoleucine biosynthesis, pyruvate => valine / 2-oxobutanoate => isoleucine (M00019)
- Citrate cycle, first carbon oxidation, oxaloacetate => 2-oxoglutarate (M00010)
- Citrate cycle, second carbon oxidation, 2-oxoglutarate => oxaloacetate (M00011)
- Leucine biosynthesis, 2-oxoisovalerate => 2-oxoisocaproate (M00432)
- Pyruvate oxidation, pyruvate => acetyl-CoA (M00307)
